neurosporene biosynthesis in an organism or community that the file does not name
Subsystem of Oscillatoria-nigro-viridis (paromita98/RECONSTRUCTION-OF-GENOME-SCALE-METABOLIC-MODEL), a genome-scale metabolic model of an organism or community that the file does not name. It holds 3 reactions and 1 gene.

1. Geranylgeranyl-diphosphate:geranylgeranyl-diphosphate geranylgeranyltransferase (rxn01489_c0), EC 2.5.1.32
   2 Geranylgeranyl diphosphate → PPi + H+ + Prephytoene diphosphate  (cytosol)
   Genes: NC_019729_1_7018452_7017526

2. prephytoene diphosphate:geranylgeranyl-diphosphate geranylgeranyltransferase (rxn02945_c0), EC 2.5.1.32
   Prephytoene diphosphate → PPi + H+ + 15-cis-Phytoene  (cytosol)
   Genes: NC_019729_1_7018452_7017526

3. prephytoene diphosphate:geranylgeranyl-diphosphate geranylgeranyltransferase (rxn05031_c0), EC 2.5.1.32
   Prephytoene diphosphate → PPi + H+ + Phytoene  (cytosol)
   Genes: NC_019729_1_7018452_7017526